Biosynthesis of type II polyketide products in Xylanimonas cellulosilytica (strain DSM 15894 / CECT 5975 / LMG 20990 / XIL07)
Subsystem of Path2Models BMID000000140395, a genome-scale metabolic model of Xylanimonas cellulosilytica (strain DSM 15894 / CECT 5975 / LMG 20990 / XIL07). It holds 4 reactions and 4 genes.
The model assigns no subsystems; reactions are grouped by the KEGG pathway of their KEGG reaction, so a group may be only a fragment of its pathway. Arrows are two-way because the pipeline did not curate directions.

- 2 H(+) + NADH(2-) + flavin mononucleotide <-> FMNH2 + NAD(+) in the intracellular. FMNH2:NAD+ oxidoreductase (EC 1.5.1.-, 1.5.1.29, 1.5.1.39, 1.5.1.41, 1.5.1.42), encoded by Xcel_1772 or Xcel_1978 or MetaCyc_GHA2_317_MONOMER or MetaCyc_GHA2_329_MONOMER.
- H2O + Dihydrokalafungin <-> dioxygen + 5-Deoxodihydrokalafungin in the intracellular. R06696, no gene assigned.
- H2O + (S)-DNPA <-> 2-((1R,3S),-1',9'-dihydroxy-1'-methyl-10'-oxo-3',4',5',10'-tetrahydro-1H-benzo[g]isochromen-3'-yl)acetate in the intracellular. R09308 (EC 4.2.1.-), no gene assigned.
- (S)-4-(3'-acetyl-5'-hydroxy-4'-oxo-1',4'-dihydronapthalen-2'-yl)-3-hydroxybutanoate <-> 2-((1R,3S),-1',9'-dihydroxy-1'-methyl-10'-oxo-3',4',5',10'-tetrahydro-1H-benzo[g]isochromen-3'-yl)acetate in the intracellular. R09307, no gene assigned.